One subsystem of AedesFastafaa_SEED_model (natJimenez/eukaryo_methods), a genome-scale metabolic model of an organism or community that the file does not name: 9 reactions.
The model file names no subsystems; reactions are grouped by the subsystem or pathway that their identifiers have in BiGG, VMH, KEGG or MetaCyc, so a group may be only a fragment of its pathway.

reaction | equation | compartment | EC | gene rule | PMID
Isoleucine transaminase | 2-Oxoglutarate + L-Isoleucine <-> L-Glutamate + 3MOP | cytosol_0 | 2.6.1.42 | unknown gene | -
branched chain amino acid transaminase | 2-Oxoglutarate + L-Leucine <-> L-Glutamate + 4MOP | cytosol_0 | 2.6.1.42, 2.6.1.6, 2.6.1.67 | unknown gene | -
Valine transaminase | 2-Oxoglutarate + L-Valine <-> L-Glutamate + 3-Methyl-2-oxobutanoate | cytosol_0 | 2.6.1.42, 2.6.1.6 | unknown gene | -
Isoleucine transaminase d0 | 2-Oxoglutarate + L-Isoleucine <-> L-Glutamate + 3MOP | stroma_0 | 2.6.1.42 | unknown gene | -
branched chain amino acid transaminase d0 | 2-Oxoglutarate + L-Leucine <-> L-Glutamate + 4MOP | stroma_0 | 2.6.1.42, 2.6.1.6, 2.6.1.67 | unknown gene | -
Valine transaminase d0 | 2-Oxoglutarate + L-Valine <-> L-Glutamate + 3-Methyl-2-oxobutanoate | stroma_0 | 2.6.1.42, 2.6.1.6 | unknown gene | -
Isoleucine transaminase m0 | 2-Oxoglutarate + L-Isoleucine <-> L-Glutamate + 3MOP | mitochondria_0 | 2.6.1.42 | unknown gene | -
branched chain amino acid transaminase m0 | 2-Oxoglutarate + L-Leucine <-> L-Glutamate + 4MOP | mitochondria_0 | 2.6.1.42, 2.6.1.6, 2.6.1.67 | unknown gene | -
Valine transaminase m0 | 2-Oxoglutarate + L-Valine <-> L-Glutamate + 3-Methyl-2-oxobutanoate | mitochondria_0 | 2.6.1.42, 2.6.1.6 | unknown gene | -

Subsystem: Valine, leucine and isoleucine degradation